One subsystem of UTI89 (PaulineGHG/aucomana), a genome-scale metabolic model of an organism or community that the file does not name: 5 reactions and 7 genes.

1. FabM
   a (2E)-dec-2-enoyl-[acp] <-> a (3Z)-dec-3-enoyl-[acp]  (cytosol)
   Genes: UTI89_C1019

2. RXN0-2141
   H+ + a (3Z)-dec-3-enoyl-[acp] + a malonyl-[acp] -> a soluble [acyl-carrier protein] + a (5Z)-3-oxododec-5-enoyl-[acp] + CO2  (cytosol)
   Genes: (UTI89_C1221) or (UTI89_C1216) or (UTI89_C2608)

3. RXN0-2142
   a (5Z)-3-oxododec-5-enoyl-[acp] + H+ + NADPH -> a (3R,5Z)-3-hydroxydodec-5-enoyl-[acp] + NADP+  (cytosol)
   Genes: UTI89_C1218

4. RXN0-2144
   a (3R,5Z)-3-hydroxydodec-5-enoyl-[acp] -> H2O + a (2E,5Z)-dodeca-3,5-dienoyl-[acp]  (cytosol)
   Genes: (UTI89_C1019) or (UTI89_C0195)

5. RXN0-2145
   a (2E,5Z)-dodeca-3,5-dienoyl-[acp] + NADH + H+ -> NAD+ + a (5Z)-dodec-5-enoyl-[acp]  (cytosol)
   Genes: UTI89_C1561

Genes: UTI89_C1019, UTI89_C1221, UTI89_C1216, UTI89_C2608, UTI89_C1218, UTI89_C0195, UTI89_C1561

Subsystem: (5Z)-dodecenoate biosynthesis II